NL_bin_2_pep (JianfengLiu1/Biohydrogen_GEMs_iMeta): Cofactor and Prosthetic Group Biosynthesis
Organism: an organism or community that the file does not name
62 reactions and 42 genes.
The model file names no subsystems; reactions are grouped by the subsystem or pathway that their identifiers have in BiGG, VMH, KEGG or MetaCyc, so a group may be only a fragment of its pathway.

1. 4-amino-4-deoxychorismate synthase (ADCS), EC 2.6.1.85
   Chorismate + L-Glutamine => 4-amino-4-deoxychorismate + L-Glutamate  (cytosol)
   Genes: NL_bin_2_GM001037

2. 4-aminobenzoate synthase (ADCL), EC 4.1.3.38
   4-amino-4-deoxychorismate => 4-Aminobenzoate + H+ + Pyruvate  (cytosol)
   Genes: NL_bin_2_GM000149

3. Dihydropteroate synthase (DHPS2), EC 2.5.1.15
   4-Aminobenzoate + 6-hydroxymethyl-dihydropterin pyrophosphate => Dihydropteroate + Diphosphate  (cytosol)
   Genes: NL_bin_2_GM000621

4. Dihydrofolate synthase (DHFS), EC 6.3.2.12, 6.3.2.17
   ATP + Dihydropteroate + L-Glutamate => ADP + 7,8-Dihydrofolate + H+ + Phosphate  (cytosol)

5. Dihydrofolate reductase (DHFR), EC 1.5.1.3
   7,8-Dihydrofolate + H+ + Nicotinamide adenine dinucleotide phosphate - reduced <=> Nicotinamide adenine dinucleotide phosphate + 5,6,7,8-Tetrahydrofolate  (cytosol)
   Genes: NL_bin_2_GM000621

6. 1-deoxy-D-xylulose 5-phosphate synthase (DXPS), EC 2.2.1.7
   Glyceraldehyde 3-phosphate + H+ + Pyruvate => CO2 + 1-deoxy-D-xylulose 5-phosphate  (cytosol)
   Genes: NL_bin_2_GM000159

7. 1-deoxy-D-xylulose reductoisomerase (DXPRIi), EC 1.1.1.267
   1-deoxy-D-xylulose 5-phosphate + H+ + Nicotinamide adenine dinucleotide phosphate - reduced => 2-C-methyl-D-erythritol 4-phosphate + Nicotinamide adenine dinucleotide phosphate  (cytosol)
   Genes: NL_bin_2_GM002156

8. 2-C-methyl-D-erythritol 4-phosphate cytidylyltransferase (MEPCT), EC 2.7.7.60
   2-C-methyl-D-erythritol 4-phosphate + CTP + H+ => 4-(cytidine 5'-diphospho)-2-C-methyl-D-erythritol + Diphosphate  (cytosol)
   Genes: NL_bin_2_GM000603

9. 4-(cytidine 5'-diphospho)-2-C-methyl-D-erythritol kinase (CDPMEK), EC 2.7.1.148
   4-(cytidine 5'-diphospho)-2-C-methyl-D-erythritol + ATP => 2-phospho-4-(cytidine 5'-diphospho)-2-C-methyl-D-erythritol + ADP + H+  (cytosol)
   Genes: NL_bin_2_GM000758

10. 2-C-methyl-D-erythritol 2,4-cyclodiphosphate synthase (MECDPS), EC 4.6.1.12
   2-phospho-4-(cytidine 5'-diphospho)-2-C-methyl-D-erythritol => 2-C-methyl-D-erythritol 2,4-cyclodiphosphate + CMP  (cytosol)
   Genes: NL_bin_2_GM001654

11. 2C-methyl-D-erythritol 2,4 cyclodiphosphate dehydratase (MECDPDH2)
   2-C-methyl-D-erythritol 2,4-cyclodiphosphate + Nicotinamide adenine dinucleotide - reduced => 1-hydroxy-2-methyl-2-(E)-butenyl 4-diphosphate + H2O + Nicotinamide adenine dinucleotide  (cytosol)
   Genes: NL_bin_2_GM000030

12. 1-hydroxy-2-methyl-2-(E)-butenyl 4-diphosphate reductase (dmpp) (DMPPS), EC 1.17.1.2
   1-hydroxy-2-methyl-2-(E)-butenyl 4-diphosphate + H+ + Nicotinamide adenine dinucleotide - reduced => Dimethylallyl diphosphate + H2O + Nicotinamide adenine dinucleotide  (cytosol)
   Genes: NL_bin_2_GM000726 or NL_bin_2_GM001393

13. Dimethylallyltranstransferase (DMATT), EC 2.5.1.1
   Dimethylallyl diphosphate + Isopentenyl diphosphate => Geranyl diphosphate + Diphosphate  (cytosol)
   Genes: NL_bin_2_GM000158

14. Geranyltranstransferase (GRTT), EC 2.5.1.10
   Geranyl diphosphate + Isopentenyl diphosphate => Farnesyl diphosphate + Diphosphate  (cytosol)
   Genes: NL_bin_2_GM000158

15. Undecaprenyl diphosphate synthase (UDCPDPS), EC 2.5.1.31
   Farnesyl diphosphate + 8 Isopentenyl diphosphate + H+ => 8 Diphosphate + Undecaprenyl diphosphate  (cytosol)
   Genes: NL_bin_2_GM002154

16. 1-hydroxy-2-methyl-2-(E)-butenyl 4-diphosphate reductase (ipdp) (IPDPS), EC 1.17.1.2
   1-hydroxy-2-methyl-2-(E)-butenyl 4-diphosphate + H+ + Nicotinamide adenine dinucleotide - reduced => H2O + Isopentenyl diphosphate + Nicotinamide adenine dinucleotide  (cytosol)
   Genes: NL_bin_2_GM000726 or NL_bin_2_GM001393

17. Pyridoxal 5-phosphate synthase (PYDXS), EC 4.3.3.6
   Glyceraldehyde 3-phosphate + L-Glutamine + D-Ribulose 5-phosphate <=> L-Glutamate + 3 H2O + H+ + Phosphate + Pyridoxal 5'-phosphate  (cytosol)
   Genes: NL_bin_2_GM000307

18. S-adenosylmethione:2-demethylmenaquinone methyltransferase (AMMQT8_2)
   2-Demethylmenaquinone 8 + S-Adenosyl-L-methionine => S-Adenosyl-L-homocysteine + H+ + Menaquinone 8  (cytosol)

19. 4-amino-2-methyl-5-phosphomethylpyrimidine synthetase (AMPMS2)
   5-amino-1-(5-phospho-D-ribosyl)imidazole + H2O + Nicotinamide adenine dinucleotide => 4-Amino-2-methyl-5-phosphomethylpyrimidine + 2 Formate + 3 H+ + Nicotinamide adenine dinucleotide - reduced  (cytosol)
   Genes: NL_bin_2_GM000659

20. Phosphomethylpyrimidine kinase (PMPK), EC 2.7.4.7
   4-Amino-2-methyl-5-phosphomethylpyrimidine + ATP => 2-Methyl-4-amino-5-hydroxymethylpyrimidine diphosphate + ADP  (cytosol)
   Genes: NL_bin_2_GM000661 or NL_bin_2_GM000895

21. Thiamine-phosphate diphosphorylase (TMPPP), EC 2.5.1.3
   2-Methyl-4-amino-5-hydroxymethylpyrimidine diphosphate + 4-Methyl-5-(2-phosphoethyl)-thiazole + H+ => Diphosphate + Thiamin monophosphate  (cytosol)
   Genes: NL_bin_2_GM000661

22. Thiamine-phosphate kinase (TMPK), EC 2.7.4.16
   ATP + Thiamin monophosphate => ADP + Thiamine diphosphate  (cytosol)
   Genes: NL_bin_2_GM000524

23. 3,4-Dihydroxy-2-butanone-4-phosphate synthase (DB4PS), EC 4.1.99.12
   D-Ribulose 5-phosphate => 3,4-dihydroxy-2-butanone 4-phosphate + Formate  (cytosol)
   Genes: NL_bin_2_GM000864

24. Riboflavin synthase (RBFSa), EC 2.5.1.78, 2.5.1.9
   4-(1-D-Ribitylamino)-5-aminouracil + 3,4-dihydroxy-2-butanone 4-phosphate => 6,7-Dimethyl-8-(1-D-ribityl)lumazine + 2 H2O + Phosphate  (cytosol)
   Genes: NL_bin_2_GM000863 or NL_bin_2_GM000865 or (NL_bin_2_GM000863 and NL_bin_2_GM000865)

25. Riboflavin synthase (RBFSb), EC 2.5.1.9
   2 6,7-Dimethyl-8-(1-D-ribityl)lumazine => 4-(1-D-Ribitylamino)-5-aminouracil + Riboflavin C17H20N4O6  (cytosol)
   Genes: NL_bin_2_GM000863 or NL_bin_2_GM000865 or (NL_bin_2_GM000863 and NL_bin_2_GM000865)

26. Riboflavin kinase (RBFK), EC 2.7.1.26
   ATP + Riboflavin C17H20N4O6 => ADP + FMN C17H19N4O9P + H+  (cytosol)

27. FMN adenylyltransferase (FMNAT), EC 2.7.7.2
   ATP + FMN C17H19N4O9P + H+ => Flavin adenine dinucleotide oxidized + Diphosphate  (cytosol)

28. Glutamyl-tRNA reductase (GLUTRR), EC 1.2.1.70
   L-Glutamyl-tRNA(Glu) + H+ + Nicotinamide adenine dinucleotide phosphate - reduced => L-Glutamate 1-semialdehyde + Nicotinamide adenine dinucleotide phosphate + TRNA (Glu)  (cytosol)
   Genes: NL_bin_2_GM000290

29. Glutamate-1-semialdehyde aminotransferase (G1SAT), EC 5.4.3.8
   L-Glutamate 1-semialdehyde <=> 5-Amino-4-oxopentanoate  (cytosol)
   Genes: NL_bin_2_GM001629

30. Porphobilinogen synthase (PPBNGS), EC 4.2.1.24
   2 5-Amino-4-oxopentanoate => 2 H2O + H+ + Porphobilinogen  (cytosol)

31. Hydroxymethylbilane synthase (HMBS), EC 2.5.1.61, 4.3.1.8
   H2O + 4 Porphobilinogen => Hydroxymethylbilane + 4 Ammonium  (cytosol)
   Genes: NL_bin_2_GM001025

32. Uroporphyrinogen-III synthase (UPP3S), EC 4.2.1.75
   Hydroxymethylbilane => H2O + Uroporphyrinogen III  (cytosol)

33. Uroporphyrinogen methyltransferase (UPP3MT), EC 2.1.1.107
   2 S-Adenosyl-L-methionine + Uroporphyrinogen III => 2 S-Adenosyl-L-homocysteine + Dihydrosirohydrochlorin + H+  (cytosol)

34. Sirohydrochlorin dehydrogenase (NAD) (SHCHD2), EC 1.3.1.76
   Dihydrosirohydrochlorin + Nicotinamide adenine dinucleotide => H+ + Nicotinamide adenine dinucleotide - reduced + Sirohydrochlorin  (cytosol)
   Genes: NL_bin_2_GM000292

35. Sirohydrochlorin ferrochelatase (SHCHF), EC 4.99.1.4
   Fe2+ + Sirohydrochlorin => 3 H+ + Siroheme  (cytosol)
   Genes: NL_bin_2_GM000292

36. GTP cyclohydrolase I (GTPCI), EC 3.5.4.16
   GTP + H2O => 2-Amino-4-hydroxy-6-(erythro-1,2,3-trihydroxypropyl)dihydropteridine triphosphate + Formate + H+  (cytosol)
   Genes: NL_bin_2_GM002131

37. Dihydroneopterin triphosphate pyrophosphatase (DNTPPA), EC 3.6.1.67
   2-Amino-4-hydroxy-6-(erythro-1,2,3-trihydroxypropyl)dihydropteridine triphosphate + H2O => Dihydroneopterin monophosphate + H+ + Diphosphate  (cytosol)
   Genes: NL_bin_2_GM000110 or NL_bin_2_GM000235

38. Dihydroneopterin monophosphate dephosphorylase (DNMPPA), EC 3.6.1.-
   Dihydroneopterin monophosphate + H2O => Dihydroneopterin + Phosphate  (cytosol)
   Genes: NL_bin_2_GM000235

39. Dihydroneopterin aldolase reversible (DHNPA2r), EC 4.1.2.25
   Dihydroneopterin <=> 6-hydroxymethyl dihydropterin + Glycolaldehyde  (cytosol)

40. 6-hydroxymethyl-dihydropterin pyrophosphokinase (HPPK2), EC 2.7.6.3
   6-hydroxymethyl dihydropterin + ATP => 6-hydroxymethyl-dihydropterin pyrophosphate + AMP + H+  (cytosol)
   Genes: NL_bin_2_GM000049

41. GTP cyclohydrolase II (25drapp) (GTPCII2), EC 3.5.4.25
   GTP + 3 H2O => 2,5-Diamino-6-(ribosylamino)-4-(3H)-pyrimidinone 5'-phosphate + Formate + 2 H+ + Diphosphate  (cytosol)
   Genes: NL_bin_2_GM000864

42. Diaminohydroxyphosphoribosylaminopryrimidine deaminase (25drapp) (DHPPDA2), EC 3.5.4.26
   2,5-Diamino-6-(ribosylamino)-4-(3H)-pyrimidinone 5'-phosphate + H2O + H+ => 5-Amino-6-(5'-phosphoribosylamino)uracil + Ammonium  (cytosol)

43. 5-amino-6-(5-phosphoribosylamino)uracil reductase (APRAUR), EC 1.1.1.193
   5-Amino-6-(5'-phosphoribosylamino)uracil + H+ + Nicotinamide adenine dinucleotide phosphate - reduced => 5-Amino-6-(5'-phosphoribitylamino)uracil + Nicotinamide adenine dinucleotide phosphate  (cytosol)

44. Pyrimidine phosphatase (PMDPHT), EC 3.1.3.-, 3.1.3.104
   5-Amino-6-(5'-phosphoribitylamino)uracil + H2O => 4-(1-D-Ribitylamino)-5-aminouracil + Phosphate  (cytosol)

45. Hydroxymethylpyrimidine kinase (ATP) (HMPK1), EC 2.7.1.49
   4-Amino-5-hydroxymethyl-2-methylpyrimidine + ATP => 4-Amino-2-methyl-5-phosphomethylpyrimidine + ADP + H+  (cytosol)
   Genes: NL_bin_2_GM000661

46. 3-methyl-2-oxobutanoate hydroxymethyltransferase (MOHMT), EC 2.1.2.11
   3-Methyl-2-oxobutanoate + H2O + 5,10-Methylenetetrahydrofolate => 2-Dehydropantoate + 5,6,7,8-Tetrahydrofolate  (cytosol)
   Genes: NL_bin_2_GM001507

47. NAD diphosphatase (NADDP), EC 3.6.1.22, 3.6.1.9
   H2O + Nicotinamide adenine dinucleotide => AMP + 2 H+ + NMN  (cytosol)
   Genes: NL_bin_2_GM000638

48. Nicotinamide-nucleotide amidase (NMNDA), EC 3.5.1.42
   H2O + NMN => Ammonium + Nicotinate D-ribonucleotide  (cytosol)
   Genes: NL_bin_2_GM000753

49. NAD kinase (NADK), EC 2.7.1.23
   ATP + Nicotinamide adenine dinucleotide => ADP + H+ + Nicotinamide adenine dinucleotide phosphate  (cytosol)
   Genes: NL_bin_2_GM001874

50. Nmn hydrolysis (NMNR), EC 3.1.3.-, 3.1.3.5
   H2O + NMN => Phosphate + N Ribosylnicotinamide  (extracellular space)
   Genes: NL_bin_2_GM001015

51. Nicotinamidase (NNAM), EC 3.5.1.19
   H2O + Nicotinamide => Nicotinate + Ammonium  (cytosol)
   Genes: NL_bin_2_GM001876

52. Nicotinic acid mononucleotide pyrophosphorylase (NAMNPP), EC 6.3.4.21
   ATP + H2O + Nicotinate + 5-Phospho-alpha-D-ribose 1-diphosphate => ADP + Nicotinate D-ribonucleotide + Phosphate + Diphosphate  (cytosol)
   Genes: NL_bin_2_GM001875

53. Naphthoate synthase (NPHS), EC 4.1.3.36
   O-Succinylbenzoyl-CoA => Coenzyme A + 1,4-Dihydroxy-2-naphthoate  (cytosol)

54. 1,4-dihydroxy-2-naphthoate octaprenyltransferase (DHNAOT4), EC 2.5.1.74
   1,4-Dihydroxy-2-naphthoate + H+ + All-trans-Octaprenyl diphosphate => 2-Demethylmenaquinol 8 + CO2 + Diphosphate  (cytosol)

55. PDBL_3
   Dihydroxyacetone phosphate + L-Glutamine + D-Ribulose 5-phosphate => L-Glutamate + 3 H2O + H+ + Phosphate + Pyridoxal 5'-phosphate  (cytosol)
   Genes: NL_bin_2_GM000307

56. PDBL_4
   Dihydroxyacetone phosphate + L-Glutamine + Alpha-D-Ribose 5-phosphate => L-Glutamate + 3 H2O + H+ + Phosphate + Pyridoxal 5'-phosphate  (cytosol)
   Genes: NL_bin_2_GM000307

57. Pantothenate kinase (PNTK), EC 2.7.1.33
   ATP + (R)-Pantothenate => D-4'-Phosphopantothenate + ADP + H+  (cytosol)
   Genes: NL_bin_2_GM000623

58. Phosphopantothenoylcysteine decarboxylase (PPCDC), EC 4.1.1.36
   N-((R)-4-Phosphopantothenoyl)-L-cysteine + H+ => CO2 + Pantetheine 4'-phosphate  (cytosol)
   Genes: NL_bin_2_GM001005

59. Pantetheine-phosphate adenylyltransferase (PTPATi), EC 2.7.7.3
   ATP + H+ + Pantetheine 4'-phosphate => Dephospho-CoA + Diphosphate  (cytosol)
   Genes: NL_bin_2_GM001227

60. Dephospho-CoA kinase (DPCOAK), EC 2.7.1.24
   ATP + Dephospho-CoA => ADP + Coenzyme A + H+  (cytosol)
   Genes: NL_bin_2_GM002144

61. Quinolinate synthase (QULNS), EC 2.5.1.72
   Dihydroxyacetone phosphate + Iminoaspartate => 2 H2O + Phosphate + Quinolinate  (cytosol)
   Genes: NL_bin_2_GM002258

62. Nicotinate-nucleotide diphosphorylase (carboxylating) (NNDPR), EC 2.4.2.19
   2 H+ + 5-Phospho-alpha-D-ribose 1-diphosphate + Quinolinate => CO2 + Nicotinate D-ribonucleotide + Diphosphate  (cytosol)
   Genes: NL_bin_2_GM000052